AGORA2 Bacillus cereus VD115: Glycerophospholipid metabolism (part 1 of 2)
Organism: Bacillus cereus VD115
203 reactions and 86 genes.

reaction | equation | compartment | EC | gene rule | PMID
AIHPDCOATA: 14-methyl-hexa-decanoyl-ACP[acyl-carrier-protein] transferase | 14-methyl-hexa-decanoyl-ACP + CoA <-> acyl carrier protein + fa12coa,Anteiso-C17:0 CoA Anteisoheptadecanoyl-CoA | cytosol | 2.3.1.180 | WP_000516962.1 or IIO_RS05965 | -
2MBCOATA: 2-methylbutanoyl-CoA[acyl-carrier-protein] transferase | 2-methylbutanoyl-CoA(4-) + acyl carrier protein <-> 2-methylbutanoyl-ACP,2-methylbutyryl-ACP + CoA | cytosol | 2.3.1.180 | WP_000516962.1 or IIO_RS05965 | -
AIPDCOATA: 12-methyl-tetra-decanoyl-ACP[acyl-carrier-protein] transferase | 12-methyl-tetra-decanoyl-ACP + CoA <-> acyl carrier protein + fa4coa,Anteiso-C15:0 CoA Anteisopentadecanoyl-CoA | cytosol | 2.3.1.180 | WP_000516962.1 or IIO_RS05965 | -
IBCOATA: 2-methylpropionyl-CoA[acyl-carrier-protein] transferase | acyl carrier protein + isobutyryl-CoA(4-) <-> 2-methylpropionyl-ACP,isobutyryl-ACP + CoA | cytosol | 2.3.1.180 | WP_000516962.1 or IIO_RS05965 | -
IHDCOATA: 14-methyl-pentadecanoyl-ACP[acyl-carrier-protein] transferase | 14-methyl-pentadecanoyl-ACP + CoA <-> acyl carrier protein + fa6coa,Iso-C16:0 CoA Isohexadecanoyl-CoA | cytosol | 2.3.1.180 | WP_000516962.1 or IIO_RS05965 | -
IHPDCOATA: 15-methyl-hexa-decanoyl-ACP[acyl-carrier-protein] transferase | 15-methyl-hexa-decanoyl-ACP + CoA <-> acyl carrier protein + fa11coa, Iso-C17:0 CoA Isoheptadecanoyl-CoA | cytosol | 2.3.1.180 | WP_000516962.1 or IIO_RS05965 | -
IPDCOATA: 13-methyl-tetra-decanoyl-ACP[acyl-carrier-protein] transferase | 13-methyl-tetra-decanoyl-ACP + CoA <-> acyl carrier protein + fa3coa,Iso-C15:0 CoA Isopentadecanoyl-CoA | cytosol | 2.3.1.180 | IIO_RS05965 or WP_000516962.1 | -
ITDCOATA: 12-methyl-tridecanoyl-ACP[acyl-carrier-protein] transferase | 12-methyl-tridecanoyl-ACP + CoA <-> acyl carrier protein + fa1coa,Iso-C14:0 CoA Isotetradecanoyl-CoA | cytosol | 2.3.1.180 | IIO_RS05965 or WP_000516962.1 | -
IVCOATA: 3-methylbutanoyl-CoA[acyl-carrier-protein] transferase | acyl carrier protein + Isovaleryl-CoA <-> 3-methylbutanoyl-ACP,isovaleryl-ACP + CoA | cytosol | 2.3.1.180 | IIO_RS05965 or WP_000516962.1 | -
PMTCOATA: hexadecanoyl-ACP[acyl-carrier-protein] transferase | CoA + Palmitoyl-ACP (n-C16:0ACP) <-> acyl carrier protein + Palmitoyl-CoA (n-C16:0CoA) | cytosol | 2.3.1.180 | WP_000516962.1 or IIO_RS05965 | -
STCOATA: stearyl-ACP[acyl-carrier-protein] transferase | CoA + Octadecanoyl-ACP (n-C18:0ACP) <-> acyl carrier protein + Stearoyl-CoA (n-C18:0CoA) | cytosol | 2.3.1.180 | WP_000516962.1 or IIO_RS05965 | -
TDCOATA: tetradecanoyl-ACP[acyl-carrier-protein] transferase | CoA + Myristoyl-ACP (n-C14:0ACP) <-> acyl carrier protein + Tetradecanoyl-CoA (n-C14:0CoA) | cytosol | 2.3.1.180 | WP_000516962.1 or IIO_RS05965 | -
ACOAAGPAT140: myristoyl-1-acylglycerol-3-phosphate O-acyltransferase | 1-tetradecanoyl-sn-glycerol 3-phosphate + Tetradecanoyl-CoA (n-C14:0CoA) -> CoA + 1,2-ditetradecanoyl-sn-glycerol 3-phosphate | cytosol | 2.3.1.51 | WP_000277795.1 or WP_000616569.1 or IIO_RS13880 or IIO_RS27270 | -
DASYN140: CDP-diacylglycerol synthetase (n-C14:0) | CTP + H+ + 1,2-ditetradecanoyl-sn-glycerol 3-phosphate -> CDP-1,2-ditetradecanoylglycerol + Diphosphate | cytosol | 2.7.7.41 | WP_000813595.1 or IIO_RS06115 | -
PGSA140: Phosphatidylglycerol synthase (n-C14:0) | CDP-1,2-ditetradecanoylglycerol + Glycerol 3-phosphate -> CMP + H+ + Phosphatidylglycerophosphate (ditetradecanoyl, n-C14:0) | cytosol | 2.7.8.5 | WP_001052980.1 or IIO_RS06310 | -
PGPP140: phosphatidylglycerol phosphate phosphatase (n-C14:0) | H2O + Phosphatidylglycerophosphate (ditetradecanoyl, n-C14:0) -> Phosphatidylglycerol (ditetradecanoyl, n-C14:0) + phosphate | cytosol | 3.1.3.27 | WP_000665102.1 or (IIO_RS13535 or IIO_RS00690 or IIO_RS18645) | -
CLPNS140: myristoyl-cardiolipin synthase | 2 Phosphatidylglycerol (ditetradecanoyl, n-C14:0) <-> cardiolipin (tetratetradecanoyl, n-C14:0) + Glycerol | cytosol | 2.7.8.- | IIO_RS29940 or IIO_RS19120 or IIO_RS16425 or IIO_RS21130 or IIO_RS15130 | -
CLPNS160: palmitoyl-cardiolipin synthase | 2 Phosphatidylglycerol (dihexadecanoyl, n-C16:0) <-> cardiolipin (tetrahexadecanoyl, n-C16:0) + Glycerol | cytosol | 2.7.8.- | IIO_RS21130 or IIO_RS15130 or IIO_RS16425 or IIO_RS19120 or IIO_RS29940 | -
CLPNS180: stearoyl-cardiolipin synthase | 2 Phosphatidylglycerol (dioctadecanoyl, n-C18:0) <-> cardiolipin (tetraoctadecanoyl, n-C18:0) + Glycerol | cytosol | 2.7.8.- | IIO_RS21130 or IIO_RS15130 or IIO_RS16425 or IIO_RS19120 or IIO_RS29940 | -
CLPNSAI15: anteisopentadecanoyl-cardiolipin synthase | 2 Phosphatidylglycerol (12-methyl-tetradecanoyl, anteiso-C15) <-> cardiolipin (12-methyl-tetradecanoyl, anteiso-C15) + Glycerol | cytosol | 2.7.8.- | IIO_RS21130 or IIO_RS15130 or IIO_RS19120 or IIO_RS16425 or IIO_RS29940 | -
CLPNSAI17: anteisoheptadecanoyl-cardiolipin synthase | 2 Phosphatidylglycerol (14-methyl-hexadecanoyl, anteiso-C17) <-> cardiolipin (14-methyl-hexadecanoyl, anteiso-C17) + Glycerol | cytosol | 2.7.8.- | IIO_RS29940 or IIO_RS19120 or IIO_RS16425 or IIO_RS15130 or IIO_RS21130 | -
CLPNSI14: isotetradecanoyl-cardiolipin synthase | 2 Phosphatidylglycerol (12-methyltridecanoyl, iso-C14) <-> cardiolipin (12-methyl-tridecanoyl, iso-C14) + Glycerol | cytosol | 2.7.8.- | IIO_RS29940 or IIO_RS16425 or IIO_RS19120 or IIO_RS21130 or IIO_RS15130 | -
CLPNSI15: isopentadecanoyl-cardiolipin synthase | 2 Phosphatidylglycerol (13-methyltetradecanoyl, iso-C15) <-> cardiolipin (13-methyl-tetradecanoyl, iso-C15) + Glycerol | cytosol | 2.7.8.- | IIO_RS29940 or IIO_RS16425 or IIO_RS19120 or IIO_RS15130 or IIO_RS21130 | -
CLPNSI16: isohexadecanoyl-cardiolipin synthase | 2 Phosphatidylglycerol (14-methylpentadecanoyl, iso-C16) <-> cardiolipin (14-methyl-pentadecanoyl, iso-C16) + Glycerol | cytosol | 2.7.8.- | IIO_RS21130 or IIO_RS15130 or IIO_RS16425 or IIO_RS19120 or IIO_RS29940 | -
CLPNSI17: isoheptadecanoyl-cardiolipin synthase | 2 Phosphatidylglycerol (15-methyl-hexadecanoyl, iso-C17) <-> cardiolipin (15-methyl-hexadecanoyl, iso-C17) + Glycerol | cytosol | 2.7.8.- | IIO_RS15130 or IIO_RS21130 or IIO_RS29940 or IIO_RS19120 or IIO_RS16425 | -
GLYK: Glycerol Kinase | ATP + Glycerol -> ADP + Glycerol 3-phosphate + H+ | cytosol | 2.7.1.30 | WP_000759980.1 or IIO_RS19855 | -
G3PAT120: glycerol-3-phosphate acyltransferase (C12:0) | Dodecanoyl-ACP (n-C12:0ACP) + Glycerol 3-phosphate -> 1-acyl-sn-glycerol 3-phosphate(2-) + acyl carrier protein | cytosol | 2.3.1.15 | (WP_000258972.1 or WP_000581915.1) or (IIO_RS05960 and IIO_RS07335) | -
AGPAT120: 1-tetradecanoyl-sn-glycerol 3-phosphate O-acyltransferase (n-C12:0) | 1-acyl-sn-glycerol 3-phosphate(2-) + Dodecanoyl-ACP (n-C12:0ACP) -> acyl carrier protein + 1,2-didodecanoyl-sn-glycerol 3-phosphate | cytosol | 2.3.1.51 | WP_000616569.1 or WP_000277795.1 or IIO_RS27270 or IIO_RS13880 | -
DASYN120: CDP-diacylglycerol synthetase (n-C12:0) | CTP + H+ + 1,2-didodecanoyl-sn-glycerol 3-phosphate -> CDP-1,2-didodecanoylglycerol + Diphosphate | cytosol | 2.7.7.41 | IIO_RS06115 or WP_000813595.1 | -
PGSA120: Phosphatidylglycerol synthase (n-C12:0) | CDP-1,2-didodecanoylglycerol + Glycerol 3-phosphate -> CMP + H+ + Phosphatidylglycerophosphate (didodecanoyl, n-C12:0) | cytosol | 2.7.8.5 | IIO_RS06310 or WP_001052980.1 | -
PGPP120: phosphatidylglycerol phosphate phosphatase (n-C14:0) | H2O + Phosphatidylglycerophosphate (didodecanoyl, n-C12:0) -> Phosphatidylglycerol (didodecanoyl, n-C12:0) + phosphate | cytosol | 3.1.3.27 | WP_000665102.1 or (IIO_RS18645 or IIO_RS00690 or IIO_RS13535) | -
PSSA120: Phosphatidylserine syntase (n-C12:0) | CDP-1,2-didodecanoylglycerol + L-serine -> CMP + H+ + phosphatidylserine (didodecanoyl, n-C12:0) | cytosol | 2.7.8.8 | IIO_RS24010 or WP_000483077.1 or IIO_RS17980 or IIO_RS29215 or WP_033667045.1 or WP_000285426.1 | -
PSD120: Phosphatidylserine decarboxylase (n-C12:0) | H+ + phosphatidylserine (didodecanoyl, n-C12:0) -> CO2 + phosphatidylethanolamine (didodecanoyl, n-C12:0) | cytosol | 4.1.1.65 | WP_001254986.1 or IIO_RS03180 | -
LPLIPAL1A120: Lysophospholipase L1 (2-acylglycerophosphotidate, n-C12:0) | 1-acyl-sn-glycerol 3-phosphate(2-) + H2O -> laurate + Glycerol 3-phosphate + H+ | cytosol | 3.1.1.5 | IIO_RS16155 or IIO_RS00700 | -
G3PAT140: glycerol-3-phosphate acyltransferase (C14:0) | Glycerol 3-phosphate + Myristoyl-ACP (n-C14:0ACP) -> 1-tetradecanoyl-sn-glycerol 3-phosphate + acyl carrier protein | cytosol | 2.3.1.15 | (WP_000258972.1 or WP_000581915.1) or (IIO_RS05960 and IIO_RS07335) | -
AGPAT140: 1-tetradecanoyl-sn-glycerol 3-phosphate O-acyltransferase (n-C14:0) | 1-tetradecanoyl-sn-glycerol 3-phosphate + Myristoyl-ACP (n-C14:0ACP) -> acyl carrier protein + 1,2-ditetradecanoyl-sn-glycerol 3-phosphate | cytosol | 2.3.1.51 | IIO_RS13880 or IIO_RS27270 or WP_000277795.1 or WP_000616569.1 | -
LPLIPAL1A140: Lysophospholipase L1 (2-acylglycerophosphotidate, n-C14:0) | 1-tetradecanoyl-sn-glycerol 3-phosphate + H2O -> Glycerol 3-phosphate + H+ + tetradecanoate (n-C14:0) | cytosol | 3.1.1.5 | IIO_RS00700 or IIO_RS16155 | -
G3PAT141: glycerol-3-phosphate acyltransferase (C14:1) | Glycerol 3-phosphate + cis-tetradec-7-enoyl-[acyl-carrier protein] (n-C14:1) -> 1-tetradec-7-enoyl-sn-glycerol 3-phosphate + acyl carrier protein | cytosol | 2.3.1.15 | (WP_000581915.1 or WP_000258972.1) or (IIO_RS05960 and IIO_RS07335) | -
AGPAT141: 1-tetradec-7-enoyl-sn-glycerol 3-phosphate O-acyltransferase (n-C14:1) | 1-tetradec-7-enoyl-sn-glycerol 3-phosphate + cis-tetradec-7-enoyl-[acyl-carrier protein] (n-C14:1) -> acyl carrier protein + 1,2-ditetradec-7-enoyl-sn-glycerol 3-phosphate | cytosol | 2.3.1.51 | IIO_RS13880 or IIO_RS27270 or WP_000616569.1 or WP_000277795.1 | -
DASYN141: CDP-diacylglycerol synthetase (n-C14:1) | CTP + H+ + 1,2-ditetradec-7-enoyl-sn-glycerol 3-phosphate -> CDP-1,2-ditetradec-7-enoylglycerol + Diphosphate | cytosol | 2.7.7.41 | WP_000813595.1 or IIO_RS06115 | -
PGSA141: Phosphatidylglycerol synthase (n-C14:1) | CDP-1,2-ditetradec-7-enoylglycerol + Glycerol 3-phosphate -> CMP + H+ + Phosphatidylglycerophosphate (ditetradec-7-enoyl, n-C14:1) | cytosol | 2.7.8.5 | IIO_RS06310 or WP_001052980.1 | -
PGPP141: phosphatidylglycerol phosphate phosphatase (n-C14:1) | H2O + Phosphatidylglycerophosphate (ditetradec-7-enoyl, n-C14:1) -> Phosphatidylglycerol (ditetradec-7-enoyl, n-C14:1) + phosphate | cytosol | 3.1.3.27 | WP_000665102.1 or (IIO_RS13535 or IIO_RS00690 or IIO_RS18645) | -
PSSA141: Phosphatidylserine syntase (n-C14:1) | CDP-1,2-ditetradec-7-enoylglycerol + L-serine -> CMP + H+ + phosphatidylserine (ditetradec-7-enoyl, n-C14:1) | cytosol | 2.7.8.8 | IIO_RS24010 or WP_000483077.1 or IIO_RS17980 or IIO_RS29215 or WP_033667045.1 or WP_000285426.1 | -
PSD141: Phosphatidylserine decarboxylase (n-C14:1) | H+ + phosphatidylserine (ditetradec-7-enoyl, n-C14:1) -> CO2 + phosphatidylethanolamine (ditetradec-7-enoyl, n-C14:1) | cytosol | 4.1.1.65 | IIO_RS03180 or WP_001254986.1 | -
LPLIPAL1A141: Lysophospholipase L1 (2-acylglycerophosphotidate, n-C14:1) | 1-tetradec-7-enoyl-sn-glycerol 3-phosphate + H2O -> Glycerol 3-phosphate + H+ + tetradecenoate (n-C14:1) | cytosol | 3.1.1.5 | IIO_RS00700 or IIO_RS16155 | -
G3PAT160: glycerol-3-phosphate acyltransferase (C16:0) | Glycerol 3-phosphate + Palmitoyl-ACP (n-C16:0ACP) -> 1-hexadecanoyl-sn-glycerol 3-phosphate + acyl carrier protein | cytosol | 2.3.1.15 | (WP_000581915.1 or WP_000258972.1) or (IIO_RS07335 and IIO_RS05960) | -
ACOAAGPAT160: palmitoyl-1-acylglycerol-3-phosphate O-acyltransferase | 1-hexadecanoyl-sn-glycerol 3-phosphate + Palmitoyl-CoA (n-C16:0CoA) -> CoA + 1,2-dihexadecanoyl-sn-glycerol 3-phosphate | cytosol | 2.3.1.51 | WP_000616569.1 or WP_000277795.1 or IIO_RS27270 or IIO_RS13880 | -
DASYN160: CDP-diacylglycerol synthetase (n-C16:0) | CTP + H+ + 1,2-dihexadecanoyl-sn-glycerol 3-phosphate -> CDP-1,2-dihexadecanoylglycerol + Diphosphate | cytosol | 2.7.7.41 | WP_000813595.1 or IIO_RS06115 | -
PGSA160: Phosphatidylglycerol synthase (n-C16:0) | CDP-1,2-dihexadecanoylglycerol + Glycerol 3-phosphate -> CMP + H+ + Phosphatidylglycerophosphate (dihexadecanoyl, n-C16:0) | cytosol | 2.7.8.5 | WP_001052980.1 or IIO_RS06310 | -
PGPP160: phosphatidylglycerol phosphate phosphatase (n-C16:0) | H2O + Phosphatidylglycerophosphate (dihexadecanoyl, n-C16:0) -> Phosphatidylglycerol (dihexadecanoyl, n-C16:0) + phosphate | cytosol | 3.1.3.27 | WP_000665102.1 or (IIO_RS00690 or IIO_RS13535 or IIO_RS18645) | -
PSSA160: Phosphatidylserine syntase (n-C16:0) | CDP-1,2-dihexadecanoylglycerol + L-serine -> CMP + H+ + phosphatidylserine (dihexadecanoyl, n-C16:0) | cytosol | 2.7.8.8 | IIO_RS24010 or IIO_RS17980 or WP_000483077.1 or IIO_RS29215 or WP_000285426.1 or WP_033667045.1 | -
PSD160: Phosphatidylserine decarboxylase (n-C16:0) | H+ + phosphatidylserine (dihexadecanoyl, n-C16:0) -> CO2 + phosphatidylethanolamine (dihexadecanoyl, n-C16:0) | cytosol | 4.1.1.65 | IIO_RS03180 or WP_001254986.1 | -
AGPAT160: 1-hexadecanoyl-sn-glycerol 3-phosphate O-acyltransferase (n-C16:0) | 1-hexadecanoyl-sn-glycerol 3-phosphate + Palmitoyl-ACP (n-C16:0ACP) -> acyl carrier protein + 1,2-dihexadecanoyl-sn-glycerol 3-phosphate | cytosol | 2.3.1.51 | WP_000616569.1 or WP_000277795.1 or IIO_RS27270 or IIO_RS13880 | -
LPLIPAL1A160: Lysophospholipase L1 (2-acylglycerophosphotidate, n-C16:0) | 1-hexadecanoyl-sn-glycerol 3-phosphate + H2O -> Glycerol 3-phosphate + H+ + Hexadecanoate (n-C16:0) | cytosol | 3.1.1.5 | IIO_RS16155 or IIO_RS00700 | -
G3PAT161: glycerol-3-phosphate acyltransferase (C16:1) | Glycerol 3-phosphate + cis-hexadec-9-enoyl-[acyl-carrier protein] (n-C16:1) -> 1-hexadec-9-enoyl-sn-glycerol 3-phosphate + acyl carrier protein | cytosol | 2.3.1.15 | (WP_000581915.1 or WP_000258972.1) or (IIO_RS05960 and IIO_RS07335) | -
AGPAT161: 1-hexadec-7-enoyl-sn-glycerol 3-phosphate O-acyltransferase (n-C16:1) | 1-hexadec-9-enoyl-sn-glycerol 3-phosphate + cis-hexadec-9-enoyl-[acyl-carrier protein] (n-C16:1) -> acyl carrier protein + 1,2-dihexadec-9-enoyl-sn-glycerol 3-phosphate | cytosol | 2.3.1.51 | WP_000277795.1 or WP_000616569.1 or IIO_RS27270 or IIO_RS13880 | -
DASYN161: CDP-diacylglycerol synthetase (n-C16:1) | CTP + H+ + 1,2-dihexadec-9-enoyl-sn-glycerol 3-phosphate -> CDP-1,2-dihexadec-9-enoylglycerol + Diphosphate | cytosol | 2.7.7.41 | WP_000813595.1 or IIO_RS06115 | -
PGSA161: Phosphatidylglycerol synthase (n-C16:1) | CDP-1,2-dihexadec-9-enoylglycerol + Glycerol 3-phosphate -> CMP + H+ + Phosphatidylglycerophosphate (dihexadec-9-enoyl, n-C16:1) | cytosol | 2.7.8.5 | WP_001052980.1 or IIO_RS06310 | -
PGPP161: phosphatidylglycerol phosphate phosphatase (n-C16:1) | H2O + Phosphatidylglycerophosphate (dihexadec-9-enoyl, n-C16:1) -> Phosphatidylglycerol (dihexadec-9-enoyl, n-C16:1) + phosphate | cytosol | 3.1.3.27 | WP_000665102.1 or (IIO_RS18645 or IIO_RS13535 or IIO_RS00690) | -
PSSA161: Phosphatidylserine syntase (n-C16:1) | CDP-1,2-dihexadec-9-enoylglycerol + L-serine -> CMP + H+ + phosphatidylserine (dihexadec-9-enoyl, n-C16:1) | cytosol | 2.7.8.8 | IIO_RS29215 or WP_000285426.1 or WP_033667045.1 or IIO_RS24010 or IIO_RS17980 or WP_000483077.1 | -
PSD161: Phosphatidylserine decarboxylase (n-C16:1) | H+ + phosphatidylserine (dihexadec-9-enoyl, n-C16:1) -> CO2 + phosphatidylethanolamine (dihexadec-9enoyl, n-C16:1) | cytosol | 4.1.1.65 | WP_001254986.1 or IIO_RS03180 | -
LPLIPAL1A161: Lysophospholipase L1 (2-acylglycerophosphotidate, n-C16:1) | 1-hexadec-9-enoyl-sn-glycerol 3-phosphate + H2O -> Glycerol 3-phosphate + H+ + Hexadecenoate (n-C16:1) | cytosol | 3.1.1.5 | IIO_RS00700 or IIO_RS16155 | -
G3PAT180: glycerol-3-phosphate acyltransferase (C18:0) | Glycerol 3-phosphate + Octadecanoyl-ACP (n-C18:0ACP) -> 1-octadecanoyl-sn-glycerol 3-phosphate + acyl carrier protein | cytosol | 2.3.1.15 | (WP_000581915.1 or WP_000258972.1) or (IIO_RS05960 and IIO_RS07335) | -
ACOAAGPAT180: stearoyl-1-acylglycerol-3-phosphate O-acyltransferase | 1-octadecanoyl-sn-glycerol 3-phosphate + Stearoyl-CoA (n-C18:0CoA) -> CoA + 1,2-dioctadecanoyl-sn-glycerol 3-phosphate | cytosol | 2.3.1.51 | IIO_RS27270 or IIO_RS13880 or WP_000277795.1 or WP_000616569.1 | -
DASYN180: CDP-diacylglycerol synthetase (n-C18:0) | CTP + H+ + 1,2-dioctadecanoyl-sn-glycerol 3-phosphate -> CDP-1,2-dioctadecanoylglycerol + Diphosphate | cytosol | 2.7.7.41 | WP_000813595.1 or IIO_RS06115 | -
PGSA180: Phosphatidylglycerol synthase (n-C18:0) | CDP-1,2-dioctadecanoylglycerol + Glycerol 3-phosphate -> CMP + H+ + Phosphatidylglycerophosphate (dioctadecanoyl, n-C18:0) | cytosol | 2.7.8.5 | WP_001052980.1 or IIO_RS06310 | -
PGPP180: phosphatidylglycerol phosphate phosphatase (n-C18:0) | H2O + Phosphatidylglycerophosphate (dioctadecanoyl, n-C18:0) -> Phosphatidylglycerol (dioctadecanoyl, n-C18:0) + phosphate | cytosol | 3.1.3.27 | WP_000665102.1 or (IIO_RS13535 or IIO_RS00690 or IIO_RS18645) | -
PSSA180: Phosphatidylserine syntase (n-C18:0) | CDP-1,2-dioctadecanoylglycerol + L-serine -> CMP + H+ + phosphatidylserine (dioctadecanoyl, n-C18:0) | cytosol | 2.7.8.8 | IIO_RS29215 or WP_033667045.1 or WP_000285426.1 or IIO_RS24010 or WP_000483077.1 or IIO_RS17980 | -
PSD180: Phosphatidylserine decarboxylase (n-C18:0) | H+ + phosphatidylserine (dioctadecanoyl, n-C18:0) -> CO2 + phosphatidylethanolamine (dioctadecanoyl, n-C18:0) | cytosol | 4.1.1.65 | WP_001254986.1 or IIO_RS03180 | -
PAPA180: Phosphatidate phosphatase (n-C18:0) | H2O + 1,2-dioctadecanoyl-sn-glycerol 3-phosphate -> 1,2-Diacyl-sn-glycerol (dioctadecanoyl, n-C18:0) + phosphate | cytosol | 3.1.3.4 | - | -
DAGK180: diacylglycerol kinase (n-C18:0) | 1,2-Diacyl-sn-glycerol (dioctadecanoyl, n-C18:0) + ATP -> ADP + H+ + 1,2-dioctadecanoyl-sn-glycerol 3-phosphate | cytosol | 2.7.1.107 | WP_000715511.1 or IIO_RS03360 or WP_000085760.1 or WP_000977668.1 | -
AGPAT180: 1-octadecanoyl-sn-glycerol 3-phosphate O-acyltransferase (n-C18:0) | 1-octadecanoyl-sn-glycerol 3-phosphate + Octadecanoyl-ACP (n-C18:0ACP) -> acyl carrier protein + 1,2-dioctadecanoyl-sn-glycerol 3-phosphate | cytosol | 2.3.1.51 | IIO_RS27270 or IIO_RS13880 or WP_000277795.1 or WP_000616569.1 | -
LPLIPAL1A180: Lysophospholipase L1 (2-acylglycerophosphotidate, n-C18:0) | 1-octadecanoyl-sn-glycerol 3-phosphate + H2O -> Glycerol 3-phosphate + H+ + octadecanoate (n-C18:0) | cytosol | 3.1.1.5 | IIO_RS00700 or IIO_RS16155 | -
G3PAT181: glycerol-3-phosphate acyltransferase (C18:1) | Glycerol 3-phosphate + cis-octadec-11-enoyl-[acyl-carrier protein] (n-C18:1) -> 1-octadec-11-enoyl-sn-glycerol 3-phosphate + acyl carrier protein | cytosol | 2.3.1.15 | (WP_000258972.1 or WP_000581915.1) or (IIO_RS05960 and IIO_RS07335) | -
AGPAT181: 1-octadec-7-enoyl-sn-glycerol 3-phosphate O-acyltransferase (n-C18:1) | 1-octadec-11-enoyl-sn-glycerol 3-phosphate + cis-octadec-11-enoyl-[acyl-carrier protein] (n-C18:1) -> acyl carrier protein + 1,2-dioctadec-11-enoyl-sn-glycerol 3-phosphate | cytosol | 2.3.1.51 | IIO_RS13880 or IIO_RS27270 or WP_000277795.1 or WP_000616569.1 | -
DASYN181: CDP-diacylglycerol synthetase (n-C18:1) | CTP + H+ + 1,2-dioctadec-11-enoyl-sn-glycerol 3-phosphate -> CDP-1,2-dioctadec-11-enoylglycerol + Diphosphate | cytosol | 2.7.7.41 | WP_000813595.1 or IIO_RS06115 | -
PGSA181: Phosphatidylglycerol synthase (n-C18:1) | CDP-1,2-dioctadec-11-enoylglycerol + Glycerol 3-phosphate -> CMP + H+ + Phosphatidylglycerophosphate (dioctadec-11-enoyl, n-C18:1) | cytosol | 2.7.8.5 | IIO_RS06310 or WP_001052980.1 | -
PGPP181: phosphatidylglycerol phosphate phosphatase (n-C18:1) | H2O + Phosphatidylglycerophosphate (dioctadec-11-enoyl, n-C18:1) -> Phosphatidylglycerol (dioctadec-11-enoyl, n-C18:1) + phosphate | cytosol | 3.1.3.27 | WP_000665102.1 or (IIO_RS00690 or IIO_RS13535 or IIO_RS18645) | -
PSSA181: Phosphatidylserine syntase (n-C18:1) | CDP-1,2-dioctadec-11-enoylglycerol + L-serine -> CMP + H+ + phosphatidylserine (dioctadec-11-enoyl, n-C18:1) | cytosol | 2.7.8.8 | IIO_RS29215 or WP_000285426.1 or WP_033667045.1 or IIO_RS24010 or IIO_RS17980 or WP_000483077.1 | -
PSD181: Phosphatidylserine decarboxylase (n-C18:1) | H+ + phosphatidylserine (dioctadec-11-enoyl, n-C18:1) -> CO2 + phosphatidylethanolamine (dioctadec-11-enoyl, n-C18:1) | cytosol | 4.1.1.65 | IIO_RS03180 or WP_001254986.1 | -
LPLIPAL1A181: Lysophospholipase L1 (2-acylglycerophosphotidate, n-C18:1) | 1-octadec-11-enoyl-sn-glycerol 3-phosphate + H2O -> Glycerol 3-phosphate + H+ + octadecenoate (n-C18:1) | cytosol | 3.1.1.5 | IIO_RS00700 or IIO_RS16155 | -
G3PATAI15: anteisopentadecanoyl-glycerol-3-phosphate O-acyltransferase | fa4coa,Anteiso-C15:0 CoA Anteisopentadecanoyl-CoA + Glycerol 3-phosphate + H+ -> 1-anteisopentadecanoyl-sn-glycerol 3-phosphate (12-methyl-tetradecanoyl, anteiso-C15) + CoA | cytosol | 2.3.1.15 | (WP_000258972.1 or WP_000581915.1) or (IIO_RS05960 and IIO_RS07335) | -
ACOAAGPATAI15: anteisopentadecanoyl-1-acylglycerol-3-phosphate O-acyltransferase | 1-anteisopentadecanoyl-sn-glycerol 3-phosphate (12-methyl-tetradecanoyl, anteiso-C15) + fa4coa,Anteiso-C15:0 CoA Anteisopentadecanoyl-CoA -> CoA + H+ + 1,2-dianteisopentadecanoyl-sn-glycerol 3-phosphate (12-methyl-tetradecanoyl, anteiso-C15) | cytosol | 2.3.1.51 | WP_000277795.1 or WP_000616569.1 or IIO_RS27270 or IIO_RS13880 | -
DASYNAI15: anteisopentadecanoyl-phosphatidate cytidylyltransferase | CTP + H+ + 1,2-dianteisopentadecanoyl-sn-glycerol 3-phosphate (12-methyl-tetradecanoyl, anteiso-C15) -> CDP-1,2-dianteisopentadecanoylglycerol (12-methyl-tetradecanoyl, anteiso-C15) + Diphosphate | cytosol | 2.7.7.41 | WP_000813595.1 or IIO_RS06115 | -
PGSAAI15: anteisopentadecanoyl-CDPdiacylglycerolsn-glycerol-3-phosphate 3-phosphatidyltransferase | CDP-1,2-dianteisopentadecanoylglycerol (12-methyl-tetradecanoyl, anteiso-C15) + Glycerol 3-phosphate -> CMP + H+ + Phosphatidylglycerophosphate (12-methyl-tetradecanoyl, anteiso-C15) | cytosol | 2.7.8.5 | IIO_RS06310 or WP_001052980.1 | -
PGPPAI15: anteisopentadecanoyl-Phosphatidylglycerophosphate phosphohydrolase | H2O + Phosphatidylglycerophosphate (12-methyl-tetradecanoyl, anteiso-C15) -> Phosphatidylglycerol (12-methyl-tetradecanoyl, anteiso-C15) + phosphate | cytosol | 3.1.3.27 | WP_000665102.1 or (IIO_RS18645 or IIO_RS13535 or IIO_RS00690) | -
PSSAAI15: anteisopentadecanoyl-CDPdiacylglycerol-serine O-phosphatidyltransferase | CDP-1,2-dianteisopentadecanoylglycerol (12-methyl-tetradecanoyl, anteiso-C15) + L-serine -> CMP + H+ + Phosphatidylserine (12-methyl-tetradecanoyl, anteiso-C15) | cytosol | 2.7.8.8 | IIO_RS24010 or IIO_RS17980 or WP_000483077.1 or IIO_RS29215 or WP_000285426.1 or WP_033667045.1 | -
PSDAI15: anteisopentadecanoyl-phosphatidylserine decarboxylase | H+ + Phosphatidylserine (12-methyl-tetradecanoyl, anteiso-C15) -> CO2 + Phosphatidylethanolamine (12-methyl-tetradecanoyl, anteiso-C15) | cytosol | 4.1.1.65 | WP_001254986.1 or IIO_RS03180 | -
G3PATAI17: anteisoheptadecanoyl-glycerol-3-phosphate O-acyltransferase | fa12coa,Anteiso-C17:0 CoA Anteisoheptadecanoyl-CoA + Glycerol 3-phosphate -> 1-anteisoheptadecanoyl-sn-glycerol 3-phosphate (14-methyl-hexadecanoyl, anteiso-C17) + CoA | cytosol | 2.3.1.15 | (WP_000581915.1 or WP_000258972.1) or (IIO_RS07335 and IIO_RS05960) | -
ACOAAGPATAI17: anteisoheptadecanoyl-1-acylglycerol-3-phosphate O-acyltransferase | 1-anteisoheptadecanoyl-sn-glycerol 3-phosphate (14-methyl-hexadecanoyl, anteiso-C17) + fa12coa,Anteiso-C17:0 CoA Anteisoheptadecanoyl-CoA -> CoA + 1,2-dianteisoheptadecanoyl-sn-glycerol 3-phosphate (14-methyl-hexadecanoyl, anteiso-C17) | cytosol | 2.3.1.51 | WP_000277795.1 or WP_000616569.1 or IIO_RS27270 or IIO_RS13880 | -
DASYNAI17: anteisoheptadecanoyl-phosphatidate cytidylyltransferase | CTP + H+ + 1,2-dianteisoheptadecanoyl-sn-glycerol 3-phosphate (14-methyl-hexadecanoyl, anteiso-C17) -> CDP-1,2-dianteisoheptadecanoylglycerol (14-methyl-hexadecanoyl, anteiso-C17) + Diphosphate | cytosol | 2.7.7.41 | IIO_RS06115 or WP_000813595.1 | -
PGSAAI17: anteisoheptadecanoyl-CDPdiacylglycerolsn-glycerol-3-phosphate 3-phosphatidyltransferase | CDP-1,2-dianteisoheptadecanoylglycerol (14-methyl-hexadecanoyl, anteiso-C17) + Glycerol 3-phosphate -> CMP + H+ + Phosphatidylglycerophosphate (14-methyl-hexadecanoyl, anteiso-C17) | cytosol | 2.7.8.5 | WP_001052980.1 or IIO_RS06310 | -
PGPPAI17: anteisoheptadecanoyl-Phosphatidylglycerophosphate phosphohydrolase | H2O + Phosphatidylglycerophosphate (14-methyl-hexadecanoyl, anteiso-C17) -> Phosphatidylglycerol (14-methyl-hexadecanoyl, anteiso-C17) + phosphate | cytosol | 3.1.3.27 | WP_000665102.1 or (IIO_RS00690 or IIO_RS13535 or IIO_RS18645) | -
PSSAAI17: anteisoheptadecanoyl-CDPdiacylglycerol-serine O-phosphatidyltransferase | CDP-1,2-dianteisoheptadecanoylglycerol (14-methyl-hexadecanoyl, anteiso-C17) + L-serine -> CMP + H+ + Phosphatidylserine (14-methyl-hexadecanoyl, anteiso-C17) | cytosol | 2.7.8.8 | IIO_RS24010 or IIO_RS17980 or WP_000483077.1 or IIO_RS29215 or WP_000285426.1 or WP_033667045.1 | -
PSDAI17: anteisoheptadecanoyl-phosphatidylserine decarboxylase | H+ + Phosphatidylserine (14-methyl-hexadecanoyl, anteiso-C17) -> CO2 + Phosphatidylethanolamine (14-methyl-hexadecanoyl, anteiso-C17) | cytosol | 4.1.1.65 | WP_001254986.1 or IIO_RS03180 | -
PAAI17P: anteisoheptadecanoyl-phosphatidic acid phosphatase | H2O + 1,2-dianteisoheptadecanoyl-sn-glycerol 3-phosphate (14-methyl-hexadecanoyl, anteiso-C17) -> 1,2-Dianteisoheptadecanoyl-sn-glycerol + phosphate | cytosol | 3.1.3.4 | - | -
AIHDUDPMG: anteisoheptadecanoyl-UDP-glucosyltransferase (monoglucosyl) | 1,2-Dianteisoheptadecanoyl-sn-glycerol + UDPglucose <-> H+ + Monoglucosyl-1,2 dianteisoheptadecanoylglycerol + UDP | cytosol | - | IIO_RS25625 | -
AIHDUPDG: anteisoheptadecanoyl-UDP-glucosyltransferase (diglucosyl) | Monoglucosyl-1,2 dianteisoheptadecanoylglycerol + UDPglucose <-> Diglucosyl-1,2 dianteisoheptadecanoylglycerol + H+ + UDP | cytosol | - | IIO_RS25625 | -
IAHDGK: anteisoheptadecanoyl-Diacylglycerol kinase | 1,2-Dianteisoheptadecanoyl-sn-glycerol + ATP -> ADP + H+ + 1,2-dianteisoheptadecanoyl-sn-glycerol 3-phosphate (14-methyl-hexadecanoyl, anteiso-C17) | cytosol | 2.7.1.107 | WP_000977668.1 or WP_000085760.1 or IIO_RS03360 or WP_000715511.1 | -
G3PATI14: isotetradecanoyl-glycerol-3-phosphate O-acyltransferase | Glycerol 3-phosphate + H+ + fa1coa,Iso-C14:0 CoA Isotetradecanoyl-CoA -> 1-isotetradecanoyl-sn-glycerol 3-phosphate (12-methyl-tridecanoyl, iso-C14) + CoA | cytosol | 2.3.1.15 | (WP_000258972.1 or WP_000581915.1) or (IIO_RS07335 and IIO_RS05960) | -